Sulfur cycle - Fermentimonas caenicola
KEGG pathway pbt01320
Organism: Fermentimonas caenicola (Prokaryotes > Bacteria > Bacteroidota > Fermentimonas)
The steps and any description are KEGG's general ones. This genome's genes are matched to them by orthology.
Only part of this genome's gene assignments is listed here.
Class: Pathway map

Sulfur is one of the six most common chemical elements CHNOPS that constitute living organisms. This map shows a biogeochemical cycle of sulfur compounds and how different microorganisms are responsible for chemical transformations under different environments including atmospheric, hydrospheric and lithospheric environments. Details of chemical reactions and responsible enzymes are shown in map00920 for Sulfur metabolism. Here chemical transformations are represented by KEGG modules, including sulfur reduction from elemental sulfur to hydrogen sulfide by sulfur-reducing bacteria and archaea, sulfide oxidation from hydrogen sulfide to elemental sulfur by sulfur-oxidizing phototrophs, sulfur oxidataion from thiosulfate to sulfate by sulfur-oxidizing chemotrophs, dissimilatory sulfate reduction by sulfate-reducing bacteria and archaea, and assimilatory sulfate reduction by both prokaryotes and eukaryotes excluding animals.

Reactions
- Hydrogen sulfide => L-Cysteine. O-Acetyl-L-serine + Hydrogen sulfide <=> L-Cysteine + Acetate (R00897, EC 2.5.1.47). Catalysed by cysteine synthase: cysK1 (ING2E5B_0928), cysK3 (ING2E5B_1823).

Modules complete in this genome
- Cysteine biosynthesis, serine => cysteine (M00021)
